Pathway: Biosynthesis of secondary metabolites - Podospora pseudopauciseta (part 2 of 3)
KEGG pathway ppsp01110
Organism: Podospora pseudopauciseta (Eukaryotes > Fungi > Ascomycetes > Sordariomycetes)
The steps and any description are KEGG's general ones. This genome's genes are matched to them by orthology.
Only part of this genome's gene assignments is listed here.

Ornithine-ammonia cycle (module M00978, partly present)
Step 5: N-(L-Arginino)succinate <=> L-Arginine. N-(L-Arginino)succinate <=> Fumarate + L-Arginine (R01086, EC 4.3.2.1). Catalysed by argininosuccinate lyase: ARG4 (QC763_400130).
Step 6: L-Arginine <=> CO2 + Ammonia. Reaction R13308.

Pantothenate biosynthesis, valine/L-aspartate => pantothenate (module M00119, partly present)
Step 1: L-Valine <=> 3-Methyl-2-oxobutanoic acid. Reaction R01214.
Step 2: 3-Methyl-2-oxobutanoic acid <=> 2-Dehydropantoate. 5,10-Methylenetetrahydrofolate + 3-Methyl-2-oxobutanoic acid + H2O <=> Tetrahydrofolate + 2-Dehydropantoate (R01226, EC 2.1.2.11). Catalysed by 3-methyl-2-oxobutanoate hydroxymethyltransferase: ECM31 (QC763_407450).
Step 3: 2-Dehydropantoate <=> (R)-Pantoate. (R)-Pantoate + NADP+ <=> 2-Dehydropantoate + NADPH + H+ (R02472, EC 1.1.1.169). Catalysed by 2-dehydropantoate 2-reductase: PAN5_1 (QC763_000300).
Step 4: New starting compound: L-Aspartate <=> beta-Alanine. Reaction R00489.
Step 5: (R)-Pantoate + beta-Alanine <=> Pantothenate. ATP + (R)-Pantoate + beta-Alanine <=> AMP + Diphosphate + Pantothenate (R02473, EC 6.3.2.1). Catalysed by pantoate--beta-alanine ligase: pan6 (QC763_303020).

Fusarinine C biosynthesis, ornithine => fusarinine C (module M01071, partly present)
Step 1: (R)-Mevalonate <=> Mevalonyl-CoA (R13751). Catalysed by mevalonyl-CoA ligase: QC763_0019420, QC763_504770.
Step 2: Mevalonyl-CoA => Anhydromevalonyl-CoA. Reaction R13752.
Step 3: New starting compound: L-Ornithine => N5-Hydroxy-L-ornithine. L-Ornithine + NADH + H+ + Oxygen <=> N5-Hydroxy-L-ornithine + NAD+ + H2O (R10790, EC 1.14.13.196). Catalysed by L-ornithine N5-monooxygenase: SID1 (QC763_404430). Alternatively: L-Ornithine + NADPH + H+ + Oxygen <=> N5-Hydroxy-L-ornithine + NADP+ + H2O (R10789, EC 1.14.13.195, 1.14.13.196). Catalysed by L-ornithine N5-monooxygenase: SID1.
Step 4: Anhydromevalonyl-CoA + N5-Hydroxy-L-ornithine => N5-Anhydromevalonyl-N5-hydroxy-L-ornithine. N5-Hydroxy-L-ornithine + Anhydromevalonyl-CoA <=> N5-Anhydromevalonyl-N5-hydroxy-L-ornithine + CoA (R13753, EC 2.3.1.-). Catalysed by N5-hydroxy-L-ornithine N5-transacylase: QC763_504760.
Step 5: N5-Anhydromevalonyl-N5-hydroxy-L-ornithine => Fusarinine C. 3 N5-Anhydromevalonyl-N5-hydroxy-L-ornithine <=> Fusarinine C (R13754). Catalysed by fusarinine C synthase: QC763_311200.

Neurosporaxanthin biosynthesis, fungi, lycopene => neurosporaxanthin (module M01042, partly present)
Step 1: Lycopene <=> 3,4-Dehydrolycopene. Lycopene + Reduced acceptor + Oxygen <=> 3,4-Dehydrolycopene + Acceptor + H2O (R07518, EC 1.3.99.30). Catalysed by phytoene desaturase (3,4-didehydrolycopene-forming): AL1 (QC763_115010).
Step 2: 3,4-Dehydrolycopene <=> Torulene. Reaction R10508.
Step 3: Torulene <=> 4'-Apo-beta,psi-caroten-4'-al. Torulene + Oxygen <=> 4'-Apo-beta,psi-caroten-4'-al + 3-Methyl-2-butenal (R09782, EC 1.13.11.59). Catalysed by torulene dioxygenase: QC763_400280.
Step 4: 4'-Apo-beta,psi-caroten-4'-al <=> Neurosporaxanthin. 4'-Apo-beta,psi-caroten-4'-al + NAD+ + H2O <=> Neurosporaxanthin + NADH + H+ (R09783, EC 1.2.1.82). Catalysed by beta-apo-4'-carotenal oxygenase: HFD1 (QC763_402650).

Further reactions
  Cycloartenol <=> 24-Methylidenecycloartanol. Cycloartenol + S-Adenosyl-L-methionine <=> 24-Methylidenecycloartanol + S-Adenosyl-L-homocysteine (R07481, EC 2.1.1.41). Catalysed by sterol 24-C-methyltransferase: ERG6_1, ERG6_2.
  Obtusifoliol <=> 4alpha-Methyl-5alpha-ergosta-8,14,24(28)-trien-3beta-ol. Obtusifoliol + 3 [Reduced NADPH---hemoprotein reductase] + 3 Oxygen <=> 4alpha-Methyl-5alpha-ergosta-8,14,24(28)-trien-3beta-ol + Formate + 3 [Oxidized NADPH---hemoprotein reductase] + 4 H2O (R05731, EC 1.14.14.154). Catalysed by sterol 14alpha-demethylase: ERG11.
  4alpha-Methyl-5alpha-ergosta-8,14,24(28)-trien-3beta-ol <=> 4alpha-Methylfecosterol. 4alpha-Methyl-5alpha-ergosta-8,14,24(28)-trien-3beta-ol + NADPH + H+ <=> 4alpha-Methylfecosterol + NADP+ (R07483, EC 1.3.1.70). Catalysed by Delta14-sterol reductase: ERG24.
  4alpha-Methylfecosterol <=> 24-Methylenelophenol (R07484, EC 5.3.3.5). Catalysed by cholestenol Delta-isomerase: QC763_701670.
  Delta7-Avenasterol <=> 5-Dehydroavenasterol. Delta7-Avenasterol + 2 Ferrocytochrome b5 + Oxygen + 2 H+ <=> 5-Dehydroavenasterol + 2 Ferricytochrome b5 + 2 H2O (R07486, EC 1.14.19.20). Catalysed by Delta7-sterol 5-desaturase: ERG3.
  3-Oxo-OPC8-CoA <=> OPC6-CoA. OPC6-CoA + Acetyl-CoA <=> CoA + 3-Oxo-OPC8-CoA (R07891, EC 2.3.1.16). Catalysed by acetyl-CoA acyltransferase 1: POT1.
  3-Oxo-OPC6-CoA <=> OPC4-CoA. OPC4-CoA + Acetyl-CoA <=> CoA + 3-Oxo-OPC6-CoA (R07895, EC 2.3.1.16). Catalysed by acetyl-CoA acyltransferase 1: POT1.
  3-Oxo-OPC4-CoA <=> (+)-7-Isojasmonic acid CoA. (+)-7-Isojasmonic acid CoA + Acetyl-CoA <=> CoA + 3-Oxo-OPC4-CoA (R07899, EC 2.3.1.16). Catalysed by acetyl-CoA acyltransferase 1: POT1.
  ent-Kaurene <=> Kaur-16-en-18-ol. ent-Kaurene + [Reduced NADPH---hemoprotein reductase] + Oxygen <=> Kaur-16-en-18-ol + [Oxidized NADPH---hemoprotein reductase] + H2O (R06291, EC 1.14.14.86). Catalysed by ent-kaurene oxidase: QC763_202100, QC763_501290.
  Kaur-16-en-18-ol <=> Kaur-16-en-18-al. Kaur-16-en-18-ol + [Reduced NADPH---hemoprotein reductase] + Oxygen <=> Kaur-16-en-18-al + [Oxidized NADPH---hemoprotein reductase] + 2 H2O (R06292, EC 1.14.14.86). Catalysed by ent-kaurene oxidase: QC763_202100, QC763_501290.
  Kaur-16-en-18-al <=> Kaur-16-en-18-oic acid. Kaur-16-en-18-al + [Reduced NADPH---hemoprotein reductase] + Oxygen <=> Kaur-16-en-18-oic acid + [Oxidized NADPH---hemoprotein reductase] + H2O (R06293, EC 1.14.14.86). Catalysed by ent-kaurene oxidase: QC763_202100, QC763_501290.
  15-cis-Phytoene <=> all-trans-Phytofluene. 15-cis-Phytoene + Acceptor <=> all-trans-Phytofluene + Reduced acceptor (R09692, EC 1.3.99.30). Catalysed by phytoene desaturase (3,4-didehydrolycopene-forming): AL1.
  all-trans-Phytofluene <=> all-trans-zeta-Carotene. all-trans-Phytofluene + Acceptor <=> all-trans-zeta-Carotene + Reduced acceptor (R04787, EC 1.3.99.30). Catalysed by phytoene desaturase (3,4-didehydrolycopene-forming): AL1.
  all-trans-zeta-Carotene <=> all-trans-Neurosporene. all-trans-zeta-Carotene + Reduced acceptor + Oxygen <=> all-trans-Neurosporene + 2 H2O + Acceptor (R04798, EC 1.3.99.30). Catalysed by phytoene desaturase (3,4-didehydrolycopene-forming): AL1.
  all-trans-Neurosporene <=> Lycopene. all-trans-Neurosporene + Reduced acceptor + Oxygen <=> Lycopene + Acceptor + 2 H2O (R04800, EC 1.3.99.30). Catalysed by phytoene desaturase (3,4-didehydrolycopene-forming): AL1.
  L-Glutamate <=> L-Glutamyl-tRNA(Glu). tRNA(Glu) + L-Glutamate + ATP <=> L-Glutamyl-tRNA(Glu) + Diphosphate + AMP (R05578, EC 6.1.1.17). Catalysed by glutamyl-tRNA synthetase: QC763_206610, MSE1 (QC763_705510).
  Glycine <=> L-Serine. 5,10-Methylenetetrahydrofolate + Glycine + H2O <=> Tetrahydrofolate + L-Serine (R00945, EC 2.1.2.1). Catalysed by glycine hydroxymethyltransferase: CBS2 (QC763_400660), SHM2 (QC763_508990).
  Hydroxypyruvate <=> D-Glycerate. D-Glycerate + NAD+ <=> Hydroxypyruvate + NADH + H+ (R01388, EC 1.1.1.26). Catalysed by glyoxylate reductase: GOR1 (QC763_301850).
  Glycine <=> Ammonia. Glycine + Tetrahydrofolate + NAD+ <=> 5,10-Methylenetetrahydrofolate + Ammonia + CO2 + NADH + H+ (R01221, EC 1.4.1.27). Catalysed by glycine cleavage system P protein (glycine dehydrogenase): GCV2 (QC763_122300); dihydrolipoyl dehydrogenase: LPD1 (QC763_505810); glycine cleavage system T protein (aminomethyltransferase): GCV1 (QC763_113750); glycine cleavage system H protein: GCV3 (QC763_206200).
  4-Hydroxybenzoate + all-trans-Polyprenyl diphosphate <=> 4-Hydroxy-3-polyprenylbenzoate. all-trans-Polyprenyl diphosphate + 4-Hydroxybenzoate <=> 4-Hydroxy-3-polyprenylbenzoate + Diphosphate (R05000, EC 2.5.1.39). Catalysed by 4-hydroxybenzoate polyprenyltransferase: COQ2 (QC763_305350).
  2-Methoxy-6-all-trans-polyprenyl-1,4-benzoquinol <=> 5-Methoxy-2-methyl-3-(all-trans-polyprenyl)benzene-1,4-diol. S-Adenosyl-L-methionine + 2-Methoxy-6-all-trans-polyprenyl-1,4-benzoquinol <=> S-Adenosyl-L-homocysteine + 5-Methoxy-2-methyl-3-(all-trans-polyprenyl)benzene-1,4-diol (R09737, EC 2.1.1.201). Catalysed by 2-methoxy-6-polyprenyl-1,4-benzoquinol methylase: COQ5 (QC763_406260).
  5-Methoxy-2-methyl-3-(all-trans-polyprenyl)benzene-1,4-diol <=> 3-Demethylubiquinol. 5-Methoxy-2-methyl-3-(all-trans-polyprenyl)benzene-1,4-diol + Reduced acceptor + Oxygen <=> 3-Demethylubiquinol + Acceptor + H2O (R12067, EC 1.14.99.60). Catalysed by 3-demethoxyubiquinol 3-hydroxylase: COQ7 (QC763_402850).
  D-Mannose 6-phosphate <=> D-Mannose 1-phosphate (R01818, EC 5.4.2.8). Catalysed by phosphomannomutase: PMM1 (QC763_107430).
  L-Methionine <=> S-Adenosyl-L-methionine. Orthophosphate + Diphosphate + S-Adenosyl-L-methionine <=> ATP + L-Methionine + H2O (R00177, EC 2.5.1.6). Catalysed by S-adenosylmethionine synthetase: SAM2 (QC763_116760).
  Amylose <=> Starch (R02110, EC 2.4.1.18). Catalysed by 1,4-alpha-glucan branching enzyme: GLC3 (QC763_605600).
  O-Acetyl-L-serine + Hydrogen sulfide <=> L-Cysteine. O-Acetyl-L-serine + Hydrogen sulfide <=> L-Cysteine + Acetate (R00897, EC 2.5.1.47). Catalysed by cysteine synthase: cys12 (QC763_111170), CYS17 (QC763_709830); O-acetylhomoserine/O-acetylserine sulfhydrylase: MET15 (QC763_306930).
  3-Dehydroshikimate <=> 3,4-Dihydroxybenzoate. 3-Dehydroshikimate <=> 3,4-Dihydroxybenzoate + H2O (R01627, EC 4.2.1.118). Catalysed by 3-dehydroshikimate dehydratase: QA4 (QC763_505120).
  L-Histidine => Hercynine. L-Histidine + 3 S-Adenosyl-L-methionine + H+ <=> Hercynine + 3 S-Adenosyl-L-homocysteine (R01169, EC 2.1.1.44). Catalysed by L-histidine Nalpha-methyltransferase / hercynylcysteine S-oxide synthase: EGT1 (QC763_303570).
  N5-Hydroxy-L-ornithine => N5-Acetyl-N5-hydroxy-L-ornithine. N5-Hydroxy-L-ornithine + Acetyl-CoA <=> N5-Acetyl-N5-hydroxy-L-ornithine + CoA (R13749, EC 2.3.1.-). Catalysed by N5-hydroxyornithine acetyltransferase: QC763_502440.
  trans,trans-Farnesyl diphosphate <=> Aristolochene. trans,trans-Farnesyl diphosphate <=> Aristolochene + Diphosphate (R02307, EC 4.2.3.9). Catalysed by aristolochene synthase: QC763_511740.
  trans,trans-Farnesyl diphosphate <=> ditrans,polycis-Polyprenyl diphosphate. trans,trans-Farnesyl diphosphate + n Isopentenyl diphosphate <=> ditrans,polycis-Polyprenyl diphosphate + n Diphosphate (R05556, EC 2.5.1.87). Catalysed by ditrans,polycis-polyprenyl diphosphate synthase: RER2 (QC763_603920).
  trans,trans-Farnesyl diphosphate <=> all-trans-Hexaprenyl diphosphate. trans,trans-Farnesyl diphosphate + 3 Isopentenyl diphosphate <=> all-trans-Hexaprenyl diphosphate + 3 Diphosphate (R09245, EC 2.5.1.83). Catalysed by hexaprenyl diphosphate synthase: COQ1 (QC763_509670).
  trans,trans-Farnesyl diphosphate <=> S-Farnesyl protein. trans,trans-Farnesyl diphosphate + Protein-cysteine <=> S-Farnesyl protein + Diphosphate (R09844, EC 2.5.1.58). Catalysed by protein farnesyltransferase subunit beta: RAM1 (QC763_407760); protein farnesyltransferase/geranylgeranyltransferase type-1 subunit alpha: RAM2 (QC763_209270).
  S-Farnesyl protein <=> Protein C-terminal S-farnesyl-L-cysteine. S-Farnesyl protein + H2O <=> Protein C-terminal S-farnesyl-L-cysteine + Peptide (R09845, EC 3.4.24.84). Catalysed by STE24 endopeptidase: STE24 (QC763_209310); intramembrane prenyl-peptidase: RCE1 (QC763_702280).
  Protein C-terminal S-farnesyl-L-cysteine <=> Protein C-terminal S-farnesyl-L-cysteine methyl ester. S-Adenosyl-L-methionine + Protein C-terminal S-farnesyl-L-cysteine <=> S-Adenosyl-L-homocysteine + Protein C-terminal S-farnesyl-L-cysteine methyl ester (R04496, EC 2.1.1.100). Catalysed by protein-S-isoprenylcysteine O-methyltransferase: STE14 (QC763_709690).
  Lanosterol <=> 4,4-Dimethyl-5alpha-cholesta-8,14,24-trien-3beta-ol. Lanosterol + 6 Reduced ferredoxin + 6 H+ + 3 Oxygen <=> 4,4-Dimethyl-5alpha-cholesta-8,14,24-trien-3beta-ol + Formate + 6 Oxidized ferredoxin + 4 H2O (R12323, EC 1.14.15.36). Catalysed by sterol 14alpha-demethylase: ERG11.
  Acyl-carrier protein + Malonyl-CoA <=> Malonyl-[acyl-carrier protein]. Malonyl-CoA + Acyl-carrier protein <=> CoA + Malonyl-[acyl-carrier protein] (R01626, EC 2.3.1.39). Catalysed by [acyl-carrier-protein] S-malonyltransferase: MCT1 (QC763_402670).
  Acetyl-CoA + Oxaloacetate <=> Citrate. ATP + Citrate + CoA <=> ADP + Orthophosphate + Acetyl-CoA + Oxaloacetate (R00352, EC 2.3.3.8). Catalysed by ATP citrate (pro-S)-lyase: acl1 (QC763_309290), acl2 (QC763_309300).
  Acetyl-CoA <=> Malonyl-CoA. ATP + Acetyl-CoA + HCO3- <=> ADP + Orthophosphate + Malonyl-CoA (R00742, EC 6.4.1.2). Catalysed by acetyl-CoA carboxylase / biotin carboxylase 1: ACC1 (QC763_703800).
  Acetate <=> Acetyl-CoA. ATP + Acetate + CoA <=> AMP + Diphosphate + Acetyl-CoA (R00235, EC 6.2.1.1). Catalysed by acetyl-CoA synthetase: ACS2 (QC763_307380).
  Propanoyl-CoA + Acetyl-CoA <=> 2-Methylacetoacetyl-CoA. Propanoyl-CoA + Acetyl-CoA <=> CoA + 2-Methylacetoacetyl-CoA (R00927, EC 2.3.1.16). Catalysed by acetyl-CoA acyltransferase 1: POT1.
  cis-beta-D-Glucosyl-2-hydroxycinnamate <=> cis-2-Hydroxycinnamate. cis-beta-D-Glucosyl-2-hydroxycinnamate + H2O <=> cis-2-Hydroxycinnamate + D-Glucose (R04998, EC 3.2.1.21). Catalysed by beta-glucosidase: QC763_710520; beta-glucosidase: QC763_108840, CEL3A (QC763_300590), QC763_403750, BGL4_1 (QC763_509310).
  Very-long-chain acyl-CoA + Malonyl-CoA <=> Very-long-chain 3-oxoacyl-CoA. Very-long-chain acyl-CoA + Malonyl-CoA <=> Very-long-chain 3-oxoacyl-CoA + CO2 + CoA (R10825, EC 2.3.1.199). Catalysed by fatty acid elongase 3: ELO2 (QC763_211530).
  Malonyl-CoA <=> Dodecanoyl-[acyl-carrier protein]. Malonyl-CoA + Acetyl-CoA <=> Dodecanoyl-[acyl-carrier protein] (R11671). Catalysed by 3-oxoacyl-[acyl-carrier protein] reductase: QC763_0006640, QC763_301620, ARP2_2 (QC763_511880); [acyl-carrier-protein] S-malonyltransferase: MCT1.
  4-Hydroxybenzoate + all-trans-Nonaprenyl diphosphate <=> 3-Nonaprenyl-4-hydroxybenzoate. all-trans-Nonaprenyl diphosphate + 4-Hydroxybenzoate <=> Diphosphate + 3-Nonaprenyl-4-hydroxybenzoate (R07273, EC 2.5.1.39). Catalysed by 4-hydroxybenzoate polyprenyltransferase: COQ2.
  Versicolorin B <=> Dihydrodemethylsterigmatocystin (R10480). Catalysed by sterigmatocystin biosynthesis cytochrome P450 monooxygenase: QC763_207260; oxidoreductase AflX: QC763_207440; oxidoreductase AflY: QC763_207450.
  Dihydrodemethylsterigmatocystin <=> Dihydrosterigmatocystin. S-Adenosyl-L-methionine + Dihydrodemethylsterigmatocystin <=> S-Adenosyl-L-homocysteine + Dihydrosterigmatocystin (R10403, EC 2.1.1.109). Catalysed by demethylsterigmatocystin 6-O-methyltransferase: QC763_207430.
  L-Aspartate <=> Oxaloacetate. L-Aspartate + 2-Oxoglutarate <=> Oxaloacetate + L-Glutamate (R00355, EC 2.6.1.1). Catalysed by aspartate aminotransferase, cytoplasmic: aat2; aspartate aminotransferase, mitochondrial: AAT1.
  Oxaloacetate <=> Phosphoenolpyruvate. ATP + Oxaloacetate <=> ADP + Phosphoenolpyruvate + CO2 (R00341, EC 4.1.1.49). Catalysed by phosphoenolpyruvate carboxykinase (ATP): PCK1 (QC763_403160).
  Pyruvate <=> Phosphoenolpyruvate. ATP + Pyruvate + H2O <=> AMP + Phosphoenolpyruvate + Orthophosphate (R00199, EC 2.7.9.2). Catalysed by pyruvate, water dikinase: QC763_0063060.
  Pyruvate <=> Phosphoenolpyruvate. ATP + Pyruvate <=> ADP + Phosphoenolpyruvate (R00200, EC 2.7.1.40). Catalysed by pyruvate kinase: PYK1 (QC763_503960).
  Pyruvate <=> Acetyl-CoA. Pyruvate + CoA + NAD+ <=> Acetyl-CoA + CO2 + NADH + H+ (R00209, EC 1.2.1.104). Catalysed by pyruvate dehydrogenase E1 component subunit alpha: PDA1 (QC763_710050); pyruvate dehydrogenase E1 component subunit beta: PDB1 (QC763_115800); dihydrolipoyl dehydrogenase: LPD1; pyruvate dehydrogenase E2 component (dihydrolipoyllysine-residue acetyltransferase): LAT1 (QC763_302310).
  Sinapyl alcohol <=> Syringyl lignin (R03919, EC 1.11.1.21). Catalysed by catalase-peroxidase: QC763_611240.
  Dopamine <=> 3,4-Dihydroxyphenylacetaldehyde. Dopamine + H2O + Oxygen <=> 3,4-Dihydroxyphenylacetaldehyde + Ammonia + Hydrogen peroxide (R04300, EC 1.4.3.21, 1.4.3.4). Catalysed by monoamine oxidase: QC763_403920; primary-amine oxidase: AMO1 (QC763_404140), QC763_507980.
  L-Tyrosine <=> 3-(4-Hydroxyphenyl)pyruvate. L-Tyrosine + 2-Oxoglutarate <=> 3-(4-Hydroxyphenyl)pyruvate + L-Glutamate (R00734, EC 2.6.1.1, 2.6.1.5, 2.6.1.57, 2.6.1.9). Catalysed by histidinol-phosphate aminotransferase: HIS5; aromatic amino acid aminotransferase I / 2-aminoadipate transaminase: ARO8_2; aspartate aminotransferase, cytoplasmic: aat2; aspartate aminotransferase, mitochondrial: AAT1.
  Coniferyl alcohol <=> Guaiacyl lignin (R02596, EC 1.11.1.21). Catalysed by catalase-peroxidase: QC763_611240.
  4-Coumaryl alcohol <=> p-Hydroxyphenyl lignin (R04007, EC 1.11.1.21). Catalysed by catalase-peroxidase: QC763_611240.
  Geranylgeranyl diphosphate <=> all-trans-Hexaprenyl diphosphate. Geranylgeranyl diphosphate + 2 Isopentenyl diphosphate <=> all-trans-Hexaprenyl diphosphate + 2 Diphosphate (R09246, EC 2.5.1.82). Catalysed by hexaprenyl diphosphate synthase: COQ1.
  Dimethylallyl diphosphate <=> tRNA containing 6-isopentenyladenosine. Dimethylallyl diphosphate + tRNA adenine <=> Diphosphate + tRNA containing 6-isopentenyladenosine (R01122, EC 2.5.1.75). Catalysed by tRNA dimethylallyltransferase: tit1 (QC763_206500).
  Menaquinone <=> Menaquinol. Menaquinone + H+ + NADH <=> Menaquinol + NAD+ (R02964, EC 1.6.5.2). Catalysed by NAD(P)H dehydrogenase (quinone): PST2 (QC763_106390).
  Phylloquinol <=> Phylloquinone. Phylloquinone + NADH + H+ <=> Phylloquinol + NAD+ (R03816, EC 1.6.5.2). Catalysed by NAD(P)H dehydrogenase (quinone): PST2.
  L-Glutamate <=> 2-Oxoglutarate. 2 L-Glutamate + NAD+ <=> L-Glutamine + 2-Oxoglutarate + NADH + H+ (R00093, EC 1.4.1.14). Catalysed by glutamate synthase (NADH): GLT1 (QC763_0054760).
  2-Oxoglutarate <=> (R)-2-Hydroxybutane-1,2,4-tricarboxylate. Acetyl-CoA + H2O + 2-Oxoglutarate <=> (R)-2-Hydroxybutane-1,2,4-tricarboxylate + CoA (R00271, EC 2.3.3.14). Catalysed by homocitrate synthase: LYS21 (QC763_404040).
  (R)-2-Hydroxybutane-1,2,4-tricarboxylate <=> (Z)-But-1-ene-1,2,4-tricarboxylate. (R)-2-Hydroxybutane-1,2,4-tricarboxylate <=> (Z)-But-1-ene-1,2,4-tricarboxylate + H2O (R03444, EC 4.2.1.-). Catalysed by homoaconitase: ACO2 (QC763_212390).
  2-Oxoglutarate <=> Succinyl-CoA. 2-Oxoglutarate + CoA + NAD+ <=> Succinyl-CoA + CO2 + NADH + H+ (R08549, EC 1.2.1.105). Catalysed by 2-oxoglutarate dehydrogenase E1 component: KGD1 (QC763_605560); dihydrolipoyl dehydrogenase: LPD1; 2-oxoglutarate dehydrogenase E2 component (dihydrolipoamide succinyltransferase): KGD2 (QC763_505370).
  L-Glutamate <=> L-Glutamyl 5-phosphate. ATP + L-Glutamate <=> ADP + L-Glutamyl 5-phosphate (R00239, EC 2.7.2.11). Catalysed by glutamate 5-kinase: PRO1 (QC763_708520).
  L-Glutamate <=> N-Acetyl-L-glutamate. Acetyl-CoA + L-Glutamate <=> CoA + N-Acetyl-L-glutamate (R00259, EC 2.3.1.1). Catalysed by amino-acid N-acetyltransferase: ARG2 (QC763_603620); glutamate N-acetyltransferase / amino-acid N-acetyltransferase: ECM42 (QC763_202830).
  N-Acetyl-L-glutamate <=> N-Acetyl-L-glutamate 5-phosphate. ATP + N-Acetyl-L-glutamate <=> ADP + N-Acetyl-L-glutamate 5-phosphate (R02649, EC 2.7.2.8). Catalysed by N-acetyl-gamma-glutamyl-phosphate reductase / acetylglutamate kinase: ARG6 (QC763_114630).
  Uroporphyrinogen I <=> Coproporphyrinogen I. Uroporphyrinogen I <=> Coproporphyrinogen I + 4 CO2 (R04972, EC 4.1.1.37). Catalysed by uroporphyrinogen decarboxylase: HEM12.
  Coproporphyrinogen III <=> Coproporphyrin III. Coproporphyrinogen III + 3 Oxygen <=> Coproporphyrin III + 3 Hydrogen peroxide (R04178, EC 1.3.3.15). Catalysed by protoporphyrinogen/coproporphyrinogen III oxidase: HEM14.
  Heme <=> Heme O. Heme + H2O + trans,trans-Farnesyl diphosphate <=> Heme O + Diphosphate (R07411, EC 2.5.1.141). Catalysed by heme o synthase: COX10 (QC763_511540).
  Heme O <=> Heme A. Heme O + H2O + 2 Acceptor <=> Heme A + 2 Reduced acceptor (R07412, EC 1.17.99.9). Catalysed by heme a synthase: COX15_2 (QC763_409510).
  3-Phospho-D-glycerate <=> 3-Phospho-D-glyceroyl phosphate. ATP + 3-Phospho-D-glycerate <=> ADP + 3-Phospho-D-glyceroyl phosphate (R01512, EC 2.7.2.3). Catalysed by phosphoglycerate kinase: PGK1 (QC763_610610).
  3-Phospho-D-glycerate <=> 3-Phosphonooxypyruvate. 3-Phospho-D-glycerate + NAD+ <=> 3-Phosphonooxypyruvate + NADH + H+ (R01513, EC 1.1.1.95). Catalysed by D-3-phosphoglycerate dehydrogenase / 2-oxoglutarate reductase: QC763_409430.
  L-Serine <=> Pyruvate. L-Serine <=> Pyruvate + Ammonia (R00220, EC 4.3.1.17, 4.3.1.19). Catalysed by threonine dehydratase: ILV1 (QC763_505320); L-serine/L-threonine ammonia-lyase: CHA1 (QC763_205885).
  L-Serine <=> O-Phospho-L-serine. O-Phospho-L-serine + H2O <=> L-Serine + Orthophosphate (R00582, EC 3.1.3.3). Catalysed by phosphoserine phosphatase: SER2 (QC763_119710).
  O-Phospho-L-serine <=> 3-Phosphonooxypyruvate. O-Phospho-L-serine + 2-Oxoglutarate <=> 3-Phosphonooxypyruvate + L-Glutamate (R04173, EC 2.6.1.52). Catalysed by phosphoserine aminotransferase: SER1 (QC763_205580).
  L-Serine <=> L-Cysteine. L-Serine + Hydrogen sulfide <=> L-Cysteine + H2O (R00891, EC 4.2.1.22). Catalysed by cystathionine beta-synthase: CYS4 (QC763_703260).
  L-Serine <=> L-Cystathionine. L-Serine + L-Homocysteine <=> L-Cystathionine + H2O (R01290, EC 4.2.1.22). Catalysed by cystathionine beta-synthase: CYS4.
  L-Cystathionine <=> L-Cysteine. L-Cystathionine + H2O <=> L-Cysteine + Ammonia + 2-Oxobutanoate (R01001, EC 4.4.1.1). Catalysed by cystathionine gamma-lyase: CYS3_1 (QC763_110800).
  L-Cystathionine <=> L-Homocysteine. L-Cystathionine + H2O <=> L-Homocysteine + Ammonia + Pyruvate (R01286, EC 4.4.1.13). Catalysed by cysteine-S-conjugate beta-lyase: STR3 (QC763_601410).
  L-Homocysteine <=> L-Methionine. 5-Methyltetrahydropteroyltri-L-glutamate + L-Homocysteine <=> Tetrahydropteroyltri-L-glutamate + L-Methionine (R04405, EC 2.1.1.14). Catalysed by 5-methyltetrahydropteroyltriglutamate--homocysteine methyltransferase: MET6 (QC763_708120).
  L-Homocysteine <=> L-Methionine. S-Methyl-L-methionine + L-Homocysteine <=> 2 L-Methionine (R11063, EC 2.1.1.10). Catalysed by homocysteine S-methyltransferase: SAM4 (QC763_105620).
  2-Phospho-D-glycerate <=> Phosphoenolpyruvate. 2-Phospho-D-glycerate <=> Phosphoenolpyruvate + H2O (R00658, EC 4.2.1.11). Catalysed by enolase 1/2/3: ENO1 (QC763_110540).
  Ammonia <=> L-Glutamine. L-Glutamine + H2O <=> L-Glutamate + Ammonia (R00256, EC 6.3.5.5). Catalysed by carbamoyl-phosphate synthase large subunit: CPA2_1; carbamoyl-phosphate synthase small subunit: CPA1; carbamoyl-phosphate synthase / aspartate carbamoyltransferase: URA2.
  L-Proline <=> (S)-1-Pyrroline-5-carboxylate. L-Proline + NAD+ <=> (S)-1-Pyrroline-5-carboxylate + NADH + H+ (R01248, EC 1.5.1.2). Catalysed by pyrroline-5-carboxylate reductase: PRO3 (QC763_709990).
  L-Proline <=> (S)-1-Pyrroline-5-carboxylate. L-Proline + NADP+ <=> (S)-1-Pyrroline-5-carboxylate + NADPH + H+ (R01251, EC 1.5.1.2). Catalysed by pyrroline-5-carboxylate reductase: PRO3.
  ATP + Glycerol <=> ADP + sn-Glycerol 3-phosphate (R00847, EC 2.7.1.30). Catalysed by glycerol kinase: GUT1 (QC763_407610).
  Links sn-Glycerol 3-phosphate and Glycerol. sn-Glycerol 3-phosphate + H2O <=> Glycerol + Orthophosphate (R00841, EC 3.1.3.21). Catalysed by glycerol-1-phosphatase: GPP1 (QC763_112060).
  ATP + Glycerone <=> ADP + Glycerone phosphate (R01011, EC 2.7.1.29). Catalysed by triose/dihydroxyacetone kinase / FAD-AMP lyase (cyclizing): dak1 (QC763_211570).
  ADP <=> ATP. ATP + H2O <=> ADP + Orthophosphate (R00086, EC 3.6.1.5). Catalysed by Golgi apyrase: YND1 (QC763_602100).
  Links 1-Acylglycerol and Glycerol. 1-Acylglycerol + H2O <=> Glycerol + Fatty acid (R01351, EC 3.1.1.23). Catalysed by acylglycerol lipase: QC763_205790.
  Links Triacylglycerol and 1,2-Diacyl-sn-glycerol. Triacylglycerol + H2O <=> 1,2-Diacyl-sn-glycerol + Fatty acid (R02250, EC 3.1.1.3). Catalysed by triacylglycerol lipase: TGL2 (QC763_402940); TAG lipase / steryl ester hydrolase / phospholipase A2 / LPA acyltransferase: TGL5 (QC763_504780); TAG lipase / lysophosphatidylethanolamine acyltransferase: TGL3 (QC763_109620); lipase ATG15: ATG15 (QC763_710230).
  1,2-Diacyl-sn-glycerol <=> Phosphatidate. Phosphatidate + H2O <=> 1,2-Diacyl-sn-glycerol + Orthophosphate (R02239, EC 3.1.3.4). Catalysed by phosphatidate phosphatase LPIN: ned1 (QC763_111530).
  CDP-diacylglycerol <=> Phosphatidylserine. CDP-diacylglycerol + L-Serine <=> CMP + Phosphatidylserine (R01800, EC 2.7.8.8). Catalysed by CDP-diacylglycerol---serine O-phosphatidyltransferase: CHO1 (QC763_506080).
  Phosphatidylserine <=> Phosphatidylethanolamine. Phosphatidylserine <=> Phosphatidylethanolamine + CO2 (R02055, EC 4.1.1.65). Catalysed by phosphatidylserine decarboxylase: PSD1 (QC763_212050).
  Phosphatidylethanolamine <=> Phosphatidate. Phosphatidylethanolamine + H2O <=> Ethanolamine + Phosphatidate (R02051, EC 3.1.4.4). Catalysed by phospholipase D1/2: QC763_122750.
  Phosphatidate <=> CDP-diacylglycerol. CTP + Phosphatidate <=> Diphosphate + CDP-diacylglycerol (R01799, EC 2.7.7.41). Catalysed by phosphatidate cytidylyltransferase: CDS1 (QC763_300520).
  Phosphatidylcholine <=> Phosphatidate. Phosphatidylcholine + H2O <=> Phosphatidate + Choline (R01310, EC 3.1.4.4). Catalysed by phospholipase D1/2: QC763_122750.
  Phosphatidate <=> 1-Acyl-sn-glycerol 3-phosphate. Phosphatidate + CoA <=> 1-Acyl-sn-glycerol 3-phosphate + Acyl-CoA (R02241, EC 2.3.1.51). Catalysed by lysophosphatidate acyltransferase: SLC1 (QC763_710680); lysophospholipid acyltransferase: ale1 (QC763_702310); TAG lipase / steryl ester hydrolase / phospholipase A2 / LPA acyltransferase: TGL5; 1-acylglycerol-3-phosphate O-acyltransferase: vps66 (QC763_203880).
  Links 1,2-Diacyl-sn-glycerol and Triacylglycerol. Phospholipid + 1,2-Diacyl-sn-glycerol <=> Lysophospholipid + Triacylglycerol (R05333, EC 2.3.1.158). Catalysed by phospholipid:diacylglycerol acyltransferase: LRO1 (QC763_505600).
  1,2-Diacyl-sn-glycerol <=> Phosphatidate. CTP + 1,2-Diacyl-sn-glycerol <=> CDP + Phosphatidate (R09944, EC 2.7.1.174). Catalysed by diacylglycerol kinase (CTP): DGK1 (QC763_605160).
  Phosphatidylcholine <=> (9Z,12Z,15Z)-Octadecatrienoic acid. Phosphatidylcholine + H2O <=> 1-Acyl-sn-glycero-3-phosphocholine + (9Z,12Z,15Z)-Octadecatrienoic acid (R07859, EC 3.1.1.4). Catalysed by TAG lipase / steryl ester hydrolase / phospholipase A2 / LPA acyltransferase: TGL5.
  Phosphatidylethanolamine <=> Phosphatidyl-N-methylethanolamine. S-Adenosyl-L-methionine + Phosphatidylethanolamine <=> S-Adenosyl-L-homocysteine + Phosphatidyl-N-methylethanolamine (R02056, EC 2.1.1.17). Catalysed by phosphatidylethanolamine/phosphatidyl-N-methylethanolamine N-methyltransferase: OPI3 (QC763_408640); phosphatidylethanolamine N-methyltransferase: CHO2 (QC763_602600).
  Phosphatidyl-N-methylethanolamine <=> Phosphatidyl-N-dimethylethanolamine. S-Adenosyl-L-methionine + Phosphatidyl-N-methylethanolamine <=> S-Adenosyl-L-homocysteine + Phosphatidyl-N-dimethylethanolamine (R03424, EC 2.1.1.71). Catalysed by phosphatidylethanolamine/phosphatidyl-N-methylethanolamine N-methyltransferase: OPI3.
